# Peroxisome - Lactiplantibacillus plantarum B21
KEGG pathway lpb04146
Organism: Lactiplantibacillus plantarum B21 (Prokaryotes > Bacteria > Bacilli > Lactiplantibacillus)
Genes are placed on KEGG's reference pathway by orthology. The organism may not use every step.
Class: Cellular Processes > Transport and catabolism

Genes:
* SH83_13035: NADH pyrophosphatase [K03426; EC 3.6.1.22]
* SH83_07220: mevalonate kinase [K00869; EC 2.7.1.36]
* SH83_14800: catalase [K03781; EC 1.11.1.6]
